Metabolic pathways - Lethenteron reissneri (Far Eastern brook lamprey) (part 5 of 11)
KEGG pathway lrj01100
Organism: Lethenteron reissneri (Far Eastern brook lamprey) (Eukaryotes > Animals > other Vertebrates > Jawless fishes)
Genes are placed on KEGG's reference pathway by orthology. The organism may not use every step.

[Heparan sulfate degradation (module M00078, partly present)]
4) (GlcA)2 (GlcN)1 (GlcNAc)1 (S)3 <=> (GlcA)2 (GlcN)1 (GlcNAc)1 (S)2. G13036 + H2O <=> G13037 + Sulfate (R07814, EC 3.10.1.1). Catalysed by N-sulfoglucosamine sulfohydrolase: 133345662, 133345672.
5) (GlcA)2 (GlcN)1 (GlcNAc)1 (S)2 <=> (GlcA)2 (GlcNAc)2 (S)2. Acetyl-CoA + G13037 <=> CoA + G13038 (R07815, EC 2.3.1.78). Catalysed by heparan-alpha-glucosaminide N-acetyltransferase: HGSNAT (133359669).
6) (GlcA)2 (GlcNAc)2 (S)2 <=> (GlcA)2 (GlcNAc)1 (S)2. G13038 + H2O <=> G13039 + N-Acetyl-D-glucosamine (R07816, EC 3.2.1.50). Catalysed by alpha-N-acetylglucosaminidase: 133345174, NAGLU (133345928).
7) (GlcA)2 (GlcNAc)1 (S)2 <=> (GlcA)2 (GlcNAc)1 (S)1. Reaction R07817. No gene is listed for this step.
8) (GlcA)2 (GlcNAc)1 (S)1 <=> (GlcA)1 (GlcNAc)1 (S)1. G13040 + H2O <=> G09660 + D-Glucuronate (R07818, EC 3.2.1.31). Catalysed by beta-glucuronidase: GUSB.
9) (GlcA)1 (GlcNAc)1 (S)1 <=> (GlcA)1 (GlcNAc)1. G09660 + H2O <=> G02632 + Sulfate (R07819, EC 3.1.6.14). Catalysed by N-acetylglucosamine-6-sulfatase: GNS, 133356570, 133356571.

[Ubiquinone biosynthesis, eukaryotes, 4-hydroxybenzoate + polyprenyl-PP => ubiquinone (module M00128, partly present)]
1) 4-Hydroxybenzoate + all-trans-Polyprenyl diphosphate <=> 4-Hydroxy-3-polyprenylbenzoate. all-trans-Polyprenyl diphosphate + 4-Hydroxybenzoate <=> 4-Hydroxy-3-polyprenylbenzoate + Diphosphate (R05000, EC 2.5.1.39). Catalysed by 4-hydroxybenzoate polyprenyltransferase: COQ2 (133350036).
2) 4-Hydroxy-3-polyprenylbenzoate <=> 3,4-Dihydroxy-5-polyprenylbenzoate. 4-Hydroxy-3-polyprenylbenzoate + 2 Reduced [2Fe-2S] ferredoxin + Oxygen + 2 H+ <=> 3,4-Dihydroxy-5-polyprenylbenzoate + 2 Oxidized [2Fe-2S] ferredoxin + H2O (R08770, EC 1.14.15.45). Catalysed by 4-hydroxy-3-polyprenylbenzoate 5-hydroxylase / 2-methoxy-6-polyprenylphenol 4-hydroxylase: COQ6 (133347186).
3) 3,4-Dihydroxy-5-polyprenylbenzoate <=> 3-Methoxy-4-hydroxy-5-polyprenylbenzoate. 3,4-Dihydroxy-5-polyprenylbenzoate + S-Adenosyl-L-methionine <=> 3-Methoxy-4-hydroxy-5-polyprenylbenzoate + S-Adenosyl-L-homocysteine (R08771, EC 2.1.1.114). Catalysed by polyprenyldihydroxybenzoate methyltransferase / 3-demethylubiquinol 3-O-methyltransferase: COQ3 (133354178).
4) 3-Methoxy-4-hydroxy-5-polyprenylbenzoate <=> 2-Polyprenyl-6-methoxyphenol. Reaction R08772. No gene is listed for this step.
5) 2-Polyprenyl-6-methoxyphenol <=> 2-Methoxy-6-all-trans-polyprenyl-1,4-benzoquinol. 2-Polyprenyl-6-methoxyphenol + 2 Reduced [2Fe-2S] ferredoxin + Oxygen + 2 H+ <=> 2-Methoxy-6-all-trans-polyprenyl-1,4-benzoquinol + 2 Oxidized [2Fe-2S] ferredoxin + H2O (R13426, EC 1.14.15.46). Catalysed by 4-hydroxy-3-polyprenylbenzoate 5-hydroxylase / 2-methoxy-6-polyprenylphenol 4-hydroxylase: COQ6.
6) 2-Methoxy-6-all-trans-polyprenyl-1,4-benzoquinol <=> 5-Methoxy-2-methyl-3-(all-trans-polyprenyl)benzene-1,4-diol. S-Adenosyl-L-methionine + 2-Methoxy-6-all-trans-polyprenyl-1,4-benzoquinol <=> S-Adenosyl-L-homocysteine + 5-Methoxy-2-methyl-3-(all-trans-polyprenyl)benzene-1,4-diol (R09737, EC 2.1.1.201). Catalysed by 2-methoxy-6-polyprenyl-1,4-benzoquinol methylase: COQ5 (133348351).
7) 5-Methoxy-2-methyl-3-(all-trans-polyprenyl)benzene-1,4-diol => 2-Polyprenyl-3-methyl-6-methoxy-1,4-benzoquinone. Reaction R13456. No gene is listed for this step.
8) 2-Polyprenyl-3-methyl-6-methoxy-1,4-benzoquinone <=> 2-Polyprenyl-3-methyl-5-hydroxy-6-methoxy-1,4-benzoquinone. 2-Polyprenyl-3-methyl-6-methoxy-1,4-benzoquinone + NADH + Oxygen <=> 2-Polyprenyl-3-methyl-5-hydroxy-6-methoxy-1,4-benzoquinone + NAD+ + H2O (R13408, EC 1.14.13.253). Catalysed by 3-demethoxyubiquinone 3-hydroxylase (NADH): COQ7 (133340644).
9) 2-Polyprenyl-3-methyl-5-hydroxy-6-methoxy-1,4-benzoquinone <=> Ubiquinone. 2-Polyprenyl-3-methyl-5-hydroxy-6-methoxy-1,4-benzoquinone + S-Adenosyl-L-methionine <=> Ubiquinone + S-Adenosyl-L-homocysteine (R08781, EC 2.1.1.64). Catalysed by polyprenyldihydroxybenzoate methyltransferase / 3-demethylubiquinol 3-O-methyltransferase: COQ3.

[De novo pyrimidine biosynthesis, glutamine (+ PRPP) => UMP (module M00051, partly present)]
1) L-Glutamine <=> Carbamoyl phosphate. 2 ATP + L-Glutamine + HCO3- + H2O <=> 2 ADP + Orthophosphate + L-Glutamate + Carbamoyl phosphate (R00575, EC 6.3.5.5). Catalysed by carbamoyl-phosphate synthase / aspartate carbamoyltransferase / dihydroorotase: 133347615.
2) Carbamoyl phosphate <=> N-Carbamoyl-L-aspartate. Carbamoyl phosphate + L-Aspartate <=> Orthophosphate + N-Carbamoyl-L-aspartate (R01397, EC 2.1.3.2). Catalysed by carbamoyl-phosphate synthase / aspartate carbamoyltransferase / dihydroorotase: 133347615.
3) N-Carbamoyl-L-aspartate <=> (S)-Dihydroorotate. (S)-Dihydroorotate + H2O <=> N-Carbamoyl-L-aspartate (R01993, EC 3.5.2.3). Catalysed by carbamoyl-phosphate synthase / aspartate carbamoyltransferase / dihydroorotase: 133347615.
4) (S)-Dihydroorotate <=> Orotate. (S)-Dihydroorotate + Quinone <=> Orotate + Hydroquinone (R01868, EC 1.3.5.2). Catalysed by dihydroorotate dehydrogenase: DHODH (133340228).
5) Orotate + 5-Phospho-alpha-D-ribose 1-diphosphate <=> Orotidine 5'-phosphate. Orotidine 5'-phosphate + Diphosphate <=> Orotate + 5-Phospho-alpha-D-ribose 1-diphosphate (R01870, EC 2.4.2.10). Catalysed by uridine monophosphate synthetase: 133354645, 133354646.
6) Orotidine 5'-phosphate <=> UMP. Orotidine 5'-phosphate <=> UMP + CO2 (R00965, EC 4.1.1.23). Catalysed by uridine monophosphate synthetase: 133354645, 133354646.

[Malonate semialdehyde pathway, propanoyl-CoA => acetyl-CoA (module M00013, partly present)]
1) Propanoyl-CoA <=> Propenoyl-CoA. Electron-transferring flavoprotein + Propanoyl-CoA <=> Reduced electron-transferring flavoprotein + Propenoyl-CoA (R04432, EC 1.3.8.1). Catalysed by butyryl-CoA dehydrogenase: ACADS. Alternatively: Propanoyl-CoA + Oxygen <=> Propenoyl-CoA + Hydrogen peroxide (R12356, EC 1.3.3.6). Catalysed by acyl-CoA oxidase: 133343348, ACOX1.
2) Propenoyl-CoA <=> 3-Hydroxypropionyl-CoA. 3-Hydroxypropionyl-CoA <=> Propenoyl-CoA + H2O (R03045, EC 4.2.1.17). Catalysed by enoyl-CoA hydratase: ECHS1; enoyl-CoA hydratase / long-chain 3-hydroxyacyl-CoA dehydrogenase: HADHA.
3) 3-Hydroxypropionyl-CoA <=> 3-Hydroxypropanoate. 3-Hydroxypropanoate + CoA <=> 3-Hydroxypropionyl-CoA + H2O (R03158, EC 3.1.2.4). Catalysed by 3-hydroxyisobutyryl-CoA hydrolase: HIBCH (133356992).
4) 3-Hydroxypropanoate <=> 3-Oxopropanoate. Reaction R01608. No gene is listed for this step.
5) 3-Oxopropanoate <=> Acetyl-CoA. 3-Oxopropanoate + CoA + NAD+ <=> Acetyl-CoA + CO2 + NADH + H+ (R00705, EC 1.2.1.18, 1.2.1.27). Catalysed by malonate-semialdehyde dehydrogenase (acetylating) / methylmalonate-semialdehyde dehydrogenase: ALDH6A1 (133362540). Alternatively: 3-Oxopropanoate + CoA + NADP+ <=> Acetyl-CoA + CO2 + NADPH + H+ (R00706, EC 1.2.1.18). Catalysed by malonate-semialdehyde dehydrogenase (acetylating) / methylmalonate-semialdehyde dehydrogenase: ALDH6A1.

[Heme biosynthesis, plants and bacteria, glutamate => heme (module M00121, partly present)]
1) L-Glutamate <=> L-Glutamyl-tRNA(Glu). tRNA(Glu) + L-Glutamate + ATP <=> L-Glutamyl-tRNA(Glu) + Diphosphate + AMP (R05578, EC 6.1.1.17). Catalysed by bifunctional glutamyl/prolyl-tRNA synthetase: EPRS1 (133347200).
2) L-Glutamyl-tRNA(Glu) <=> (S)-4-Amino-5-oxopentanoate. Reaction R04109. No gene is listed for this step.
3) (S)-4-Amino-5-oxopentanoate <=> 5-Aminolevulinate. Reaction R02272. No gene is listed for this step.
4) 5-Aminolevulinate <=> Porphobilinogen. 2 5-Aminolevulinate <=> Porphobilinogen + 2 H2O (R00036, EC 4.2.1.24). Catalysed by porphobilinogen synthase: ALAD (133361162).
5) Porphobilinogen <=> Hydroxymethylbilane. 4 Porphobilinogen + H2O <=> Hydroxymethylbilane + 4 Ammonia (R00084, EC 2.5.1.61). Catalysed by hydroxymethylbilane synthase: HMBS (133342025).
6) Hydroxymethylbilane <=> Uroporphyrinogen III. Reaction R03165. No gene is listed for this step.
7) Uroporphyrinogen III <=> Coproporphyrinogen III. Uroporphyrinogen III <=> Coproporphyrinogen III + 4 CO2 (R03197, EC 4.1.1.37). Catalysed by uroporphyrinogen decarboxylase: UROD (133349816).
8) Coproporphyrinogen III <=> Protoporphyrinogen IX. Reaction R03220 or R06895. No gene is listed for this step.
9) Protoporphyrinogen IX <=> Protoporphyrin. Protoporphyrinogen IX + 3 Oxygen <=> Protoporphyrin + 3 Hydrogen peroxide (R03222, EC 1.3.3.4). Catalysed by protoporphyrinogen/coproporphyrinogen III oxidase: 133358497.
10) Protoporphyrin <=> Heme. Protoporphyrin + Fe2+ <=> Heme + 2 H+ (R00310, EC 4.98.1.1). Catalysed by protoporphyrin/coproporphyrin ferrochelatase: FECH (133343897).

[NAD biosynthesis, aspartate => quinolinate => NAD (module M00115, partly present)]
1) L-Aspartate <=> Iminoaspartate. L-Aspartate + NAD+ <=> Iminoaspartate + NADH + H+ (R07410, EC 1.4.1.21). Catalysed by aspartate dehydrogenase: ASPDH (133351357). Alternatively: L-Aspartate + NADP+ <=> Iminoaspartate + NADPH + H+ (R07407, EC 1.4.1.21). Catalysed by aspartate dehydrogenase: ASPDH.
2) Iminoaspartate <=> Quinolinate. Reaction R04292. No gene is listed for this step.
3) Quinolinate <=> Nicotinate D-ribonucleotide. Reaction R03348 (QPRT), as in step 7 of module M00912.
4) Nicotinate D-ribonucleotide <=> Deamino-NAD+. Reaction R03005 (NMNAT2, 133342545, 133360218), as in step 8 of module M00912.
5) Deamino-NAD+ <=> NAD+. Reaction R00257 (NADSYN1), as in step 9 of module M00912.

[C5 isoprenoid biosynthesis, mevalonate pathway (module M00095, partly present)]
1) Acetyl-CoA <=> Acetoacetyl-CoA. Reaction R00238 (ACAT1, 133360722, 133360809, ACAA2, HADHB, ACAA1), as in step 28 of module M00087.
2) Acetoacetyl-CoA + Acetyl-CoA <=> (S)-3-Hydroxy-3-methylglutaryl-CoA. (S)-3-Hydroxy-3-methylglutaryl-CoA + CoA <=> Acetyl-CoA + H2O + Acetoacetyl-CoA (R01978, EC 2.3.3.10). Catalysed by hydroxymethylglutaryl-CoA synthase: 133349560, 133349570.
3) (S)-3-Hydroxy-3-methylglutaryl-CoA <=> (R)-Mevalonate. (R)-Mevalonate + CoA + 2 NADP+ <=> (S)-3-Hydroxy-3-methylglutaryl-CoA + 2 NADPH + 2 H+ (R02082, EC 1.1.1.34). Catalysed by hydroxymethylglutaryl-CoA reductase (NADPH): HMGCR (133354303).
4) (R)-Mevalonate <=> (R)-5-Phosphomevalonate. Reaction R02245. No gene is listed for this step.
5) (R)-5-Phosphomevalonate <=> (R)-5-Diphosphomevalonate. ATP + (R)-5-Phosphomevalonate <=> ADP + (R)-5-Diphosphomevalonate (R03245, EC 2.7.4.2). Catalysed by phosphomevalonate kinase: 133339811, 133355222, 133355223.
6) (R)-5-Diphosphomevalonate <=> Isopentenyl diphosphate. Reaction R01121. No gene is listed for this step.
7) Isopentenyl diphosphate <=> Dimethylallyl diphosphate (R01123, EC 5.3.3.2). Catalysed by isopentenyl-diphosphate Delta-isomerase: IDI1 (133358383).

[Pyrimidine deoxyribonucleotide biosynthesis, UDP => dTTP (module M00938, partly present)]
1) UDP <=> dUDP. Reaction R02018 (133352951), as in step 7 of module M00053.
2) dUDP <=> dUTP. Reaction R02331 (133339161, 133339162, 133340076, 133340978, NME6, AK9), as in step 8 of module M00053.
3) dUTP <=> dUMP. dUTP + H2O <=> dUMP + Diphosphate (R02100, EC 3.6.1.23). Catalysed by dUTP diphosphatase: 133358976, 133359072, 133359161.
4) dUMP <=> dTMP. dUMP + 5,10-Methylenetetrahydrofolate <=> Dihydrofolate + dTMP (R02101, EC 2.1.1.45). Catalysed by thymidylate synthase: TYMS (133344120).
5) dTMP <=> dTDP. Reaction R02094. No gene is listed for this step.
6) dTDP <=> dTTP. ATP + dTDP <=> ADP + dTTP (R02093, EC 2.7.4.6). Catalysed by nucleoside-diphosphate kinase: 133339161, 133339162, 133340076, 133340978, NME6; adenylate/nucleoside-diphosphate kinase: AK9.

[Heme biosynthesis, bacteria, glutamyl-tRNA => coproporphyrin III => heme (module M00926, partly present)]
1) L-Glutamyl-tRNA(Glu) <=> (S)-4-Amino-5-oxopentanoate. Reaction R04109. No gene is listed for this step.
2) (S)-4-Amino-5-oxopentanoate <=> 5-Aminolevulinate. Reaction R02272. No gene is listed for this step.
3) 5-Aminolevulinate <=> Porphobilinogen. Reaction R00036 (ALAD), as in step 4 of module M00121.
4) Porphobilinogen <=> Hydroxymethylbilane. Reaction R00084 (HMBS), as in step 5 of module M00121.
5) Hydroxymethylbilane <=> Uroporphyrinogen III. Reaction R03165. No gene is listed for this step.
6) Uroporphyrinogen III <=> Coproporphyrinogen III. Reaction R03197 (UROD), as in step 7 of module M00121.
7) Coproporphyrinogen III <=> Coproporphyrin III. Coproporphyrinogen III + 3 Oxygen <=> Coproporphyrin III + 3 Hydrogen peroxide (R04178, EC 1.3.3.15). Catalysed by protoporphyrinogen/coproporphyrinogen III oxidase: 133358497.
8) Coproporphyrin III <=> Fe-coproporphyrin III. Fe-coproporphyrin III + 2 H+ <=> Coproporphyrin III + Fe2+ (R11329, EC 4.99.1.9). Catalysed by protoporphyrin/coproporphyrin ferrochelatase: FECH.
9) Fe-coproporphyrin III <=> Heme. Reaction R11522. No gene is listed for this step.

[C19-Steroid hormone biosynthesis (androgen backdoor pathway), pregnenolone => androsterone => dihydrotestosterone (module M00977, partly present)]
1) Pregnenolone <=> 17alpha-Hydroxypregnenolone. Reaction R03783 (133345432, 133345701, 133346921), as in step 1 of module M00976.
2) 17alpha-Hydroxypregnenolone <=> 17alpha-Hydroxyprogesterone. 17alpha-Hydroxypregnenolone + NAD+ <=> 17alpha-Hydroxyprogesterone + NADH + H+ (R03327, EC 1.1.1.145, 5.3.3.1). Catalysed by 3beta-hydroxy-Delta5-steroid dehydrogenase / steroid Delta-isomerase: 133347820.
3) 17alpha-Hydroxyprogesterone <=> 5alpha-Pregnan-17alpha-ol-3,20-dione. 5alpha-Pregnan-17alpha-ol-3,20-dione + NADP+ <=> 17alpha-Hydroxyprogesterone + NADPH + H+ (R13215, EC 1.3.1.22). Catalysed by 3-oxo-5-alpha-steroid 4-dehydrogenase 1: 133339572.
4) 5alpha-Pregnan-17alpha-ol-3,20-dione <=> 5alpha-Pregnane-3alpha,17alpha-diol-20-one. Reaction R13216 or R13217. No gene is listed for this step.
5) 5alpha-Pregnane-3alpha,17alpha-diol-20-one <=> Androsterone. 5alpha-Pregnane-3alpha,17alpha-diol-20-one + [Reduced NADPH---hemoprotein reductase] + Oxygen <=> Androsterone + Acetate + [Oxidized NADPH---hemoprotein reductase] + H2O (R13218, EC 1.14.14.32). Catalysed by steroid 17alpha-monooxygenase / 17alpha-hydroxyprogesterone deacetylase: 133345432, 133345701, 133346921.
6) Androsterone <=> Androstan-3alpha,17beta-diol. Androstan-3alpha,17beta-diol + NAD+ <=> Androsterone + NADH + H+ (R13039, EC 1.1.1.-). Catalysed by hydroxysteroid 17beta dehydrogenase 11: 133343544.
7) Androstan-3alpha,17beta-diol <=> Dihydrotestosterone. Reaction R04330 or R08963. No gene is listed for this step.

[O-glycan biosynthesis, mucin type core (module M00056, partly present)]
1) [Protein]-L-serine + UDP-N-acetyl-D-galactosamine <=> Tn antigen. UDP-N-acetyl-D-galactosamine + [Protein]-L-serine <=> UDP + Tn antigen (R05907, EC 2.4.1.41). Catalysed by polypeptide N-acetylgalactosaminyltransferase: 133342975, 133344519, GALNT4 (133344726), 133344731, GALNT11 (133345000), GALNT15 (133345162), 133345237, 133345281, 133345284, GALNT3 (133345969), 133345983, 133347224, GALNT9 (133348288), GALNT7 (133350002), GALNTL6 (133350006), 133352676, 133352679, 133360291, 133360413, 133360414, 133360417, 133360419, 133360430.
2) Tn antigen <=> Thomsen-Friedenreich antigen. UDP-D-galactose + Tn antigen <=> UDP + Thomsen-Friedenreich antigen (R05908, EC 2.4.1.122). Catalysed by glycoprotein-N-acetylgalactosamine 3-beta-galactosyltransferase: 133344755, 133350400, 133354595, 133357557.
3) Thomsen-Friedenreich antigen <=> (Gal)1 (GalNAc)1 (GlcNAc)1 (Ser/Thr)1. UDP-N-acetyl-D-glucosamine + Thomsen-Friedenreich antigen <=> UDP + G00025 (R05912, EC 2.4.1.102). Catalysed by beta-1,3-galactosyl-O-glycosyl-glycoprotein beta-1,6-N-acetylglucosaminyltransferase: 133346773, 133346774, 133360520, 133360524, 133360684, 133360685; beta-1,6-N-acetylglucosaminyltransferase 4: GCNT4 (133354138).
4) From the product of step 1: Tn antigen <=> (GalNAc)1 (GlcNAc)1 (Ser/Thr)1. Reaction R05909. No gene is listed for this step.
5) (GalNAc)1 (GlcNAc)1 (Ser/Thr)1 <=> (GalNAc)1 (GlcNAc)2 (Ser/Thr)1. Reaction R05915. No gene is listed for this step.
6) From the product of step 1: Tn antigen <=> (GalNAc)1 (GlcNAc)1 (Ser/Thr)1. UDP-N-acetyl-D-glucosamine + Tn antigen <=> UDP + G00031 (R05910, EC 2.4.1.102). Catalysed by beta-1,3-galactosyl-O-glycosyl-glycoprotein beta-1,6-N-acetylglucosaminyltransferase: 133346773, 133346774, 133360520, 133360524, 133360684, 133360685.

[Tyrosine degradation, tyrosine => homogentisate (module M00044, partly present)]
1) L-Tyrosine <=> 3-(4-Hydroxyphenyl)pyruvate. L-Tyrosine + 2-Oxoglutarate <=> 3-(4-Hydroxyphenyl)pyruvate + L-Glutamate (R00734, EC 2.6.1.1, 2.6.1.5). Catalysed by tyrosine aminotransferase: TAT; aspartate aminotransferase, cytoplasmic: 133340548; aspartate aminotransferase, mitochondrial: GOT2 (133350887).
2) 3-(4-Hydroxyphenyl)pyruvate <=> Homogentisate. 3-(4-Hydroxyphenyl)pyruvate + Oxygen <=> Homogentisate + CO2 (R02521, EC 1.13.11.27). Catalysed by 4-hydroxyphenylpyruvate dioxygenase: HPD (133348842).
3) Homogentisate <=> 4-Maleylacetoacetate. Reaction R02519. No gene is listed for this step.
4) 4-Maleylacetoacetate <=> 4-Fumarylacetoacetate (R03181, EC 5.2.1.2). Catalysed by maleylacetoacetate isomerase: GSTZ1 (133341337).
5) 4-Fumarylacetoacetate <=> Acetoacetate + Fumarate. Acetoacetate + Fumarate <=> 4-Fumarylacetoacetate + H2O (R01364, EC 3.7.1.2). Catalysed by fumarylacetoacetase: FAH (133341279).

[Lipoic acid biosynthesis, plants and bacteria, octanoyl-ACP => dihydrolipoyl-E2/H (module M00881, partly present)]
1) Octanoyl-[acp] <=> [Lipoyl-carrier protein E2]-N6-octanoyl-L-lysine. Octanoyl-[acp] + Lipoyl-carrier protein E2 <=> [Lipoyl-carrier protein E2]-N6-octanoyl-L-lysine + Acyl-carrier protein (R12427, EC 2.3.1.181). Catalysed by lipoyltransferase 1: LIPT1.
2) [Lipoyl-carrier protein E2]-N6-octanoyl-L-lysine <=> Enzyme N6-(dihydrolipoyl)lysine. [Lipoyl-carrier protein E2]-N6-octanoyl-L-lysine + [Fe-S] cluster scaffold protein carrying a [4Fe-4S]2+ cluster + 2 S-Adenosyl-L-methionine + 2 Reduced [2Fe-2S] ferredoxin + 8 H+ <=> Enzyme N6-(dihydrolipoyl)lysine + [Fe-S] cluster scaffold protein + 2 Hydrogen sulfide + 4 Fe2+ + 2 L-Methionine + 2 5'-Deoxyadenosine + 2 Oxidized [2Fe-2S] ferredoxin (R12423, EC 2.8.1.8). Catalysed by lipoyl synthase: LIAS.
3) From the substrate of step 1: Octanoyl-[acp] <=> [Glycine cleavage system H]-N6-octanoyl-L-lysine. Reaction R12428 (LIPT2), as in step 1 of module M00883.
4) [Glycine cleavage system H]-N6-octanoyl-L-lysine <=> Dihydrolipoylprotein. Reaction R12424 (LIAS), as in step 2 of module M00883.

[Guanine ribonucleotide degradation, GMP => Urate (module M00959, partly present)]
1) GMP <=> Guanosine. GMP + H2O <=> Guanosine + Orthophosphate (R01227, EC 3.1.3.5). Catalysed by 5'-nucleotidase: 133341508, 133343363, 133345517, 133347196.
2) Guanosine <=> Guanine. Guanosine + Orthophosphate <=> Guanine + alpha-D-Ribose 1-phosphate (R02147, EC 2.4.2.1). Catalysed by purine-nucleoside phosphorylase: 133339556, 133363038, 133363058; purine-nucleoside/S-methyl-5'-thioadenosine phosphorylase / adenosine deaminase: LACC1.
3) Guanine <=> Xanthine. Reaction R01676. No gene is listed for this step.
4) Xanthine <=> Urate. Reaction R02103 (133341217, XDH, 133355247), as in step 7 of module M00958. Alternatively: Reaction R02107 (133341217, XDH, 133355247), as in step 7 of module M00958.

[Ornithine-ammonia cycle (module M00978, partly present)]
1) Ammonia <=> L-Glutamine. ATP + L-Glutamate + Ammonia <=> ADP + Orthophosphate + L-Glutamine (R00253, EC 6.3.1.2). Catalysed by glutamine synthetase: GLUL (133354756).
2) L-Glutamine <=> Carbamoyl phosphate. Reaction R00575 (133347615), as in step 1 of module M00051.
3) Carbamoyl phosphate <=> L-Citrulline. Reaction R01398. No gene is listed for this step.
4) L-Citrulline <=> N-(L-Arginino)succinate. ATP + L-Citrulline + L-Aspartate <=> AMP + Diphosphate + N-(L-Arginino)succinate (R01954, EC 6.3.4.5). Catalysed by argininosuccinate synthase: ASS1 (133354650).
5) N-(L-Arginino)succinate <=> L-Arginine. N-(L-Arginino)succinate <=> Fumarate + L-Arginine (R01086, EC 4.3.2.1). Catalysed by argininosuccinate lyase: ASL (133342551).
6) L-Arginine <=> CO2 + Ammonia. Reaction R13308. No gene is listed for this step.

[Pyrimidine ribonucleotide biosynthesis, UMP => UDP/UTP,CDP/CTP (module M00052, partly present)]
1) UMP <=> UDP. ATP + UMP <=> ADP + UDP (R00158, EC 2.7.4.14). Catalysed by UMP-CMP kinase: 133358856, CMPK1 (133359064); UMP-CMP kinase 2, mitochondrial: CMPK2 (133353363).
2) UDP <=> UTP. ATP + UDP <=> ADP + UTP (R00156, EC 2.7.4.6). Catalysed by nucleoside-diphosphate kinase: 133339161, 133339162, 133340076, 133340978, NME6; adenylate/nucleoside-diphosphate kinase: AK9.
3) UTP <=> CTP. Reaction R00571 or R00573. No gene is listed for this step.
4) CTP <=> CDP. ATP + CDP <=> ADP + CTP (R00570, EC 2.7.4.6). Catalysed by nucleoside-diphosphate kinase: 133339161, 133339162, 133340076, 133340978, NME6; adenylate/nucleoside-diphosphate kinase: AK9.

[Glycosaminoglycan biosynthesis, linkage tetrasaccharide (module M00057, partly present)]
1) [Protein]-L-serine <=> (Xyl)1 (Ser)1. UDP-D-xylose + [Protein]-L-serine <=> UDP + G00154 (R05925, EC 2.4.2.26). Catalysed by protein xylosyltransferase: 133347477, XYLT1 (133353608).
2) (Xyl)1 (Ser)1 <=> (Gal)1 (Xyl)1 (Ser)1. Reaction R05926. No gene is listed for this step.
3) (Gal)1 (Xyl)1 (Ser)1 <=> (Gal)2 (Xyl)1 (Ser)1. UDP-D-galactose + G00155 <=> UDP + G00156 (R05927, EC 2.4.1.134). Catalysed by galactosylxylosylprotein 3-beta-galactosyltransferase: B3GALT6 (133351161).
4) (Gal)2 (Xyl)1 (Ser)1 <=> (Gal)2 (GlcA)1 (Xyl)1 (Ser)1. UDP-D-glucuronate + G00156 <=> UDP + G00157 (R05928, EC 2.4.1.135). Catalysed by galactosylgalactosylxylosylprotein 3-beta-glucuronosyltransferase 3: B3GAT3 (133352686).

[Catecholamine biosynthesis, tyrosine => dopamine => noradrenaline => adrenaline (module M00042, partly present)]
1) L-Tyrosine <=> 3,4-Dihydroxy-L-phenylalanine. L-Tyrosine + Oxygen <=> 3,4-Dihydroxy-L-phenylalanine + H2O (R00731, EC 1.14.18.1). Catalysed by tyrosinase: TYR (133351432). Alternatively: Tetrahydrobiopterin + L-Tyrosine + Oxygen <=> 3,4-Dihydroxy-L-phenylalanine + Dihydrobiopterin + H2O (R01815, EC 1.14.16.2). Catalysed by tyrosine 3-monooxygenase: 133350419.
2) 3,4-Dihydroxy-L-phenylalanine <=> Dopamine. 3,4-Dihydroxy-L-phenylalanine <=> Dopamine + CO2 (R02080, EC 4.1.1.28). Catalysed by aromatic-L-amino-acid/L-tryptophan decarboxylase: 133341636, 133341665.
3) Dopamine <=> L-Noradrenaline. Reaction R02535. No gene is listed for this step.
4) L-Noradrenaline <=> L-Adrenaline. Reaction R02533. No gene is listed for this step.

[Galactose degradation, Leloir pathway, galactose => alpha-D-glucose-1P (module M00632, partly present)]
1) D-Galactose <=> alpha-D-Galactose (R10619, EC 5.1.3.3). Catalysed by aldose 1-epimerase: GALM (133356158).
2) alpha-D-Galactose <=> alpha-D-Galactose 1-phosphate. Reaction R01092. No gene is listed for this step.
3) alpha-D-Galactose 1-phosphate + UDP-glucose <=> UDP-alpha-D-galactose + D-Glucose 1-phosphate. UDP-glucose + alpha-D-Galactose 1-phosphate <=> D-Glucose 1-phosphate + UDP-alpha-D-galactose (R00955, EC 2.7.7.12). Catalysed by UDPglucose--hexose-1-phosphate uridylyltransferase: GALT (133346705).
4) UDP-alpha-D-galactose <=> UDP-glucose. UDP-glucose <=> UDP-alpha-D-galactose (R00291, EC 5.1.3.2). Catalysed by UDP-glucose 4-epimerase: 133352918.

[Proline metabolism (module M00972, partly present)]
1) L-Ornithine <=> L-Glutamate 5-semialdehyde. L-Ornithine + 2-Oxoglutarate <=> L-Glutamate 5-semialdehyde + L-Glutamate (R00667, EC 2.6.1.13). Catalysed by ornithine--oxo-acid transaminase: OAT (133345462).
2) L-Glutamate 5-semialdehyde <=> (S)-1-Pyrroline-5-carboxylate. L-Glutamate 5-semialdehyde <=> (S)-1-Pyrroline-5-carboxylate + H2O (R03314). Non-enzymatic.
3) (S)-1-Pyrroline-5-carboxylate <=> L-Proline. L-Proline + NAD+ <=> (S)-1-Pyrroline-5-carboxylate + NADH + H+ (R01248, EC 1.5.1.2). Catalysed by pyrroline-5-carboxylate reductase: PYCR3, 133357975. Alternatively: Reaction R01251 (PYCR3, 133357975), as in step 4 of module M00015.
4) L-Proline <=> (S)-1-Pyrroline-5-carboxylate. Reaction R01253. No gene is listed for this step.

[CMP-Neu5Ac/Neu5Gc biosynthesis, animals, UDP-GlcNAc => CMP-Neu5Ac => CMP-Neu5Gc (module M00955, partly present)]
1) UDP-N-acetyl-alpha-D-glucosamine <=> N-Acetyl-D-mannosamine. Reaction R00414. No gene is listed for this step.
2) N-Acetyl-D-mannosamine <=> N-Acetyl-D-mannosamine 6-phosphate. Reaction R02705. No gene is listed for this step.
3) N-Acetyl-D-mannosamine 6-phosphate <=> N-Acetylneuraminate 9-phosphate. N-Acetylneuraminate 9-phosphate + Orthophosphate <=> N-Acetyl-D-mannosamine 6-phosphate + Phosphoenolpyruvate + H2O (R04435, EC 2.5.1.56, 2.5.1.57). Catalysed by sialic acid synthase: 133340871.
4) N-Acetylneuraminate 9-phosphate <=> N-Acetylneuraminate. N-Acetylneuraminate 9-phosphate + H2O <=> N-Acetylneuraminate + Orthophosphate (R01805, EC 3.1.3.29). Catalysed by N-acylneuraminate-9-phosphatase: NANP (133341349).
5) N-Acetylneuraminate <=> CMP-N-acetylneuraminate. CTP + N-Acetylneuraminate <=> Diphosphate + CMP-N-acetylneuraminate (R01117, EC 2.7.7.43). Catalysed by N-acylneuraminate/3-deoxy-D-glycero-D-galacto-nononate cytidylyltransferase: CMAS (133350330).
6) CMP-N-acetylneuraminate <=> CMP-N-glycoloylneuraminate. Reaction R01115. No gene is listed for this step.

[GPI-anchor remodeling (module M00983, partly present)]
1) C22970 <=> C22971. C22970 + H2O <=> C22971 + Hexadecanoic acid (R13398, EC 3.-.-.-). Catalysed by GPI inositol-deacylase: PGAP1 (133345178).
2) C22971 <=> C22963. Reaction R13399. No gene is listed for this step.
3) C22963 <=> C22964. C22963 + H2O <=> C22964 + Unsaturated fatty acid (R13394, EC 3.1.1.-). Catalysed by post-GPI attachment to proteins factor 3: PGAP3 (133344859).
4) C22964 <=> C22965. C22964 + Stearoyl-CoA <=> C22965 + CoA (R13396, EC 2.3.1.-). Catalysed by post-GPI attachment to proteins factor 2: PGAP2 (133357772).

[C21-Steroid hormone biosynthesis, progesterone => cortisol/cortisone (module M00109, partly present)]
1) Progesterone <=> 17alpha-Hydroxyprogesterone. Progesterone + [Reduced NADPH---hemoprotein reductase] + Oxygen <=> 17alpha-Hydroxyprogesterone + [Oxidized NADPH---hemoprotein reductase] + H2O (R02211, EC 1.14.14.19). Catalysed by steroid 17alpha-monooxygenase / 17alpha-hydroxyprogesterone deacetylase: 133345432, 133345701, 133346921.
2) 17alpha-Hydroxyprogesterone <=> 11-Deoxycortisol. 17alpha-Hydroxyprogesterone + [Reduced NADPH---hemoprotein reductase] + Oxygen <=> 11-Deoxycortisol + [Oxidized NADPH---hemoprotein reductase] + H2O (R03326, EC 1.14.14.16). Catalysed by steroid 21-monooxygenase: 133341661, 133354699.
3) 11-Deoxycortisol <=> Cortisol. Reaction R02843. No gene is listed for this step.
4) Cortisol <=> Cortisone. Reaction R02834 or R02836. No gene is listed for this step.

[Serine biosynthesis, glycerate-3P => serine (module M00020, partly present)]
1) 3-Phospho-D-glycerate <=> 3-Phosphonooxypyruvate. 3-Phospho-D-glycerate + NAD+ <=> 3-Phosphonooxypyruvate + NADH + H+ (R01513, EC 1.1.1.95). Catalysed by D-3-phosphoglycerate dehydrogenase / 2-oxoglutarate reductase: PHGDH (133346061).
2) 3-Phosphonooxypyruvate <=> O-Phospho-L-serine. Reaction R04173. No gene is listed for this step.
3) O-Phospho-L-serine <=> L-Serine. O-Phospho-L-serine + H2O <=> L-Serine + Orthophosphate (R00582, EC 3.1.3.3). Catalysed by phosphoserine phosphatase: PSPH (133348880).

[Phosphatidylethanolamine (PE) biosynthesis, ethanolamine => PE (module M00092, partly present)]
1) Ethanolamine <=> Ethanolamine phosphate. ATP + Ethanolamine <=> ADP + Ethanolamine phosphate (R01468, EC 2.7.1.82). Catalysed by ethanolamine kinase: 133360320; choline/ethanolamine kinase: 133347490, 133350243, 133351485.
2) Ethanolamine phosphate <=> CDP-ethanolamine. Reaction R02038. No gene is listed for this step.
3) CDP-ethanolamine <=> Phosphatidylethanolamine. CDP-ethanolamine + 1,2-Diacyl-sn-glycerol <=> CMP + Phosphatidylethanolamine (R02057, EC 2.7.8.1). Catalysed by ethanolaminephosphotransferase: SELENOI (133347892); choline/ethanolamine phosphotransferase: 133359457, 133360266.

[Phosphatidylethanolamine (PE) biosynthesis, PA => PS => PE (module M00093, partly present)]
1) Phosphatidate <=> CDP-diacylglycerol. CTP + Phosphatidate <=> Diphosphate + CDP-diacylglycerol (R01799, EC 2.7.7.41). Catalysed by phosphatidate cytidylyltransferase: CDS2 (133350577), 133354512.
2) CDP-diacylglycerol <=> Phosphatidylserine. Reaction R01800. No gene is listed for this step.
3) Phosphatidylserine <=> Phosphatidylethanolamine. Phosphatidylserine <=> Phosphatidylethanolamine + CO2 (R02055, EC 4.1.1.65). Catalysed by phosphatidylserine decarboxylase: PISD (133348588).

[UDP-GlcA biosynthesis, myo-inositol => GlcA => UDP-GlcA (module M00994, partly present)]
1) myo-Inositol <=> D-Glucuronate. myo-Inositol + Oxygen <=> D-Glucuronate + H2O (R01184, EC 1.13.99.1). Catalysed by inositol oxygenase: MIOX (133350249).
2) D-Glucuronate <=> D-Glucuronate 1-phosphate. ATP + D-Glucuronate <=> ADP + D-Glucuronate 1-phosphate (R01476, EC 2.7.1.43). Catalysed by glucuronokinase: 133342416.
3) D-Glucuronate 1-phosphate <=> UDP-glucuronate. Reaction R01381. No gene is listed for this step.

[Further reactions]
- Obtusifoliol <=> 4alpha-Methyl-5alpha-ergosta-8,14,24(28)-trien-3beta-ol. Obtusifoliol + 3 [Reduced NADPH---hemoprotein reductase] + 3 Oxygen <=> 4alpha-Methyl-5alpha-ergosta-8,14,24(28)-trien-3beta-ol + Formate + 3 [Oxidized NADPH---hemoprotein reductase] + 4 H2O (R05731, EC 1.14.14.154). Catalysed by sterol 14alpha-demethylase: 133345021.
- 4alpha-Methyl-5alpha-ergosta-8,14,24(28)-trien-3beta-ol <=> 4alpha-Methylfecosterol. 4alpha-Methyl-5alpha-ergosta-8,14,24(28)-trien-3beta-ol + NADPH + H+ <=> 4alpha-Methylfecosterol + NADP+ (R07483, EC 1.3.1.70). Catalysed by Delta14-sterol reductase: 133341173, 133342329, 133359844.
- 4alpha-Methylfecosterol <=> 24-Methylenelophenol (R07484, EC 5.3.3.5). Catalysed by cholestenol Delta-isomerase: 133355485, 133355590.
- Delta7-Avenasterol <=> 5-Dehydroavenasterol. Delta7-Avenasterol + 2 Ferrocytochrome b5 + Oxygen + 2 H+ <=> 5-Dehydroavenasterol + 2 Ferricytochrome b5 + 2 H2O (R07486, EC 1.14.19.20). Catalysed by Delta7-sterol 5-desaturase: SC5D.
- 5-Dehydroavenasterol <=> Isofucosterol (R07487, EC 1.3.1.21). Catalysed by 7-dehydrocholesterol reductase: DHCR7.
- Isofucosterol <=> beta-Sitosterol. Isofucosterol + NADPH + H+ <=> beta-Sitosterol + NADP+ (R07488, EC 1.3.1.-). Catalysed by Delta24-sterol reductase: DHCR24.
- Episterol <=> 5-Dehydroepisterol. Episterol + 2 Ferrocytochrome b5 + Oxygen + 2 H+ <=> 5-Dehydroepisterol + 2 Ferricytochrome b5 + 2 H2O (R07491, EC 1.14.19.20). Catalysed by Delta7-sterol 5-desaturase: SC5D.
- 5-Dehydroepisterol <=> 24-Methylenecholesterol (R07492, EC 1.3.1.21). Catalysed by 7-dehydrocholesterol reductase: DHCR7.
- 24-Methylenecholesterol <=> Campesterol. 24-Methylenecholesterol + NADPH + H+ <=> Campesterol + NADP+ (R07493, EC 1.3.1.-). Catalysed by Delta24-sterol reductase: DHCR24.
- Propanoyl-CoA <=> (S)-Methylmalonyl-CoA. ATP + Propanoyl-CoA + HCO3- <=> ADP + Orthophosphate + (S)-Methylmalonyl-CoA (R01859, EC 6.4.1.3). Catalysed by propionyl-CoA carboxylase alpha subunit: PCCA (133340622).
- (S)-Methylmalonyl-CoA <=> (R)-Methylmalonyl-CoA. (R)-Methylmalonyl-CoA <=> (S)-Methylmalonyl-CoA (R02765, EC 5.1.99.1). Catalysed by methylmalonyl-CoA/ethylmalonyl-CoA epimerase: 133360281, 133360282.
- (3S)-Citramalyl-CoA <=> Acetyl-CoA + Pyruvate (R00237, EC 4.1.3.25). Catalysed by (S)-citramalyl-CoA lyase: 133357216, 133357313.
- OPC8-CoA <=> trans-2-Enoyl-OPC8-CoA. OPC8-CoA + FAD <=> trans-2-Enoyl-OPC8-CoA + FADH2 (R07888, EC 1.3.3.6). Catalysed by acyl-CoA oxidase: 133343348, ACOX1.
- 3-Oxo-OPC8-CoA <=> OPC6-CoA. OPC6-CoA + Acetyl-CoA <=> CoA + 3-Oxo-OPC8-CoA (R07891, EC 2.3.1.16). Catalysed by acetyl-CoA acyltransferase 1: ACAA1.
